One subsystem of G61_carveme (liaochen1988/Deep_learning_metabolomics_Sergei), a genome-scale metabolic model of an organism or community that the file does not name: 30 reactions and 11 genes.
The model file names no subsystems; reactions are grouped by the subsystem or pathway that their identifiers have in BiGG, VMH, KEGG or MetaCyc, so a group may be only a fragment of its pathway.

1. Assumed Passive Diffusion into Extracellular Space
   (R)-Propane-1,2-diol [cytosol] <=> (R)-Propane-1,2-diol [extracellular space]

2. L arabinitol transport via passive diffusion
   L Arabinitol [extracellular space] <=> L Arabinitol [cytosol]

3. Acetaldehyde reversible transport
   Acetaldehyde [extracellular space] <=> Acetaldehyde [cytosol]
   Genes: none (spontaneous)

4. L arganine reversible transport via proton symport
   L-Arginine [extracellular space] + H+ [extracellular space] => L-Arginine [cytosol] + H+ [cytosol]
   Genes: GCOGNHGI_01566

5. Benzoate transport (diffusion)
   Benzoate [extracellular space] <=> Benzoate [cytosol]
   Genes: none (spontaneous)

6. CO2 transporter via diffusion
   CO2 [extracellular space] <=> CO2 [cytosol]
   Genes: none (spontaneous)

7. Deoxyadenosine transport in via proton symport
   Deoxyadenosine [extracellular space] + H+ [extracellular space] => Deoxyadenosine [cytosol] + H+ [cytosol]
   Genes: GCOGNHGI_01000

8. Ethanolamine transport via diffusion  extracellular
   Ethanolamine [extracellular space] <=> Ethanolamine [cytosol]

9. Glycoaldehydye reversible transport
   Glycolaldehyde [extracellular space] <=> Glycolaldehyde [cytosol]

10. Glycerol transport via channel
   Glycerol [cytosol] <=> Glycerol [extracellular space]
   Genes: GCOGNHGI_00633

11. Glycine reversible transport via proton symport
   Glycine [extracellular space] + H+ [extracellular space] => Glycine [cytosol] + H+ [cytosol]
   Genes: GCOGNHGI_01135

12. Guanosine transport in via proton symport
   Guanosine [extracellular space] + H+ [extracellular space] => Guanosine [cytosol] + H+ [cytosol]
   Genes: GCOGNHGI_01000

13. Guanine reversible transport via proton symport
   Guanine [extracellular space] + H+ [extracellular space] => Guanine [cytosol] + H+ [cytosol]
   Genes: GCOGNHGI_01344

14. H2O transport via diffusion
   H2O [extracellular space] <=> H2O [cytosol]
   Genes: none (spontaneous)

15. Hypoxanthine reversible transport via proton symport
   H+ [extracellular space] + Hypoxanthine [extracellular space] => H+ [cytosol] + Hypoxanthine [cytosol]
   Genes: GCOGNHGI_01344

16. Potassium reversible transport  via proton symport
   H+ [extracellular space] + Potassium [extracellular space] => H+ [cytosol] + Potassium [cytosol]
   Genes: GCOGNHGI_00033 or (GCOGNHGI_00032 and GCOGNHGI_00033)

17. LYStiDF
   L-Lysine [extracellular space] <=> L-Lysine [cytosol]

18. Melibiose transport in via symport
   H+ [extracellular space] + Melibiose [extracellular space] => H+ [cytosol] + Melibiose [cytosol]

19. Nicotinic acid transport
   Nicotinate [extracellular space] <=> Nicotinate [cytosol]

20. Sodium proton antiporter  HNA is 11
   H+ [extracellular space] + Sodium [cytosol] => H+ [cytosol] + Sodium [extracellular space]
   Genes: GCOGNHGI_01130 or GCOGNHGI_02003

21. Nicotinamide acid uptake
   Nicotinamide [extracellular space] <=> Nicotinamide [cytosol]

22. Nmntp
   H+ [extracellular space] + NMN [extracellular space] => H+ [cytosol] + NMN [cytosol]

23. Octadecenoate  n C181  transport in via uniport
   Octadecenoate (n-C18:1) [extracellular space] <=> Octadecenoate (n-C18:1) [cytosol]

24. Pantothenate reversible transport via proton symport
   H+ [extracellular space] + (R)-Pantothenate [extracellular space] => H+ [cytosol] + (R)-Pantothenate [cytosol]

25. L proline reversible transport via proton symport
   H+ [extracellular space] + L-Proline [extracellular space] => H+ [cytosol] + L-Proline [cytosol]
   Genes: GCOGNHGI_01062 or GCOGNHGI_01128

26. Na+/Proline-L symporter
   Sodium [extracellular space] + L-Proline [extracellular space] => Sodium [cytosol] + L-Proline [cytosol]
   Genes: GCOGNHGI_01062

27. Putrescine/ornithine antiporter
   Ornithine [cytosol] + Putrescine [extracellular space] <=> Ornithine [extracellular space] + Putrescine [cytosol]

28. Xanthosine transport in via proton symport
   H+ [extracellular space] + Xanthosine [extracellular space] => H+ [cytosol] + Xanthosine [cytosol]
   Genes: GCOGNHGI_01000

29. D xylose reversible transport
   D-Xylose [extracellular space] <=> D-Xylose [cytosol]

30. Major Facilitator(MFS) TCDB:2.A.1.44.1
   L-Homoserine [extracellular space] <=> L-Homoserine [cytosol]

Subsystem: Transport, extracellular